Peptidoglycan biosynthesis in Limosilactobacillus vaginalis
Subsystem of Limosilactobacillus_vaginalis_MAG_01__testmultiplegenomes.RAST.fbamodel (TheMEMOLab/SalmonMicrobialGenomeAtlas_SMGA), a genome-scale metabolic model of Limosilactobacillus vaginalis. It holds 4 reactions and 1 gene.
The model file names no subsystems; reactions are grouped by the subsystem or pathway that their identifiers have in BiGG, VMH, KEGG or MetaCyc, so a group may be only a fragment of its pathway.

- ATP + Ala-Ala + UDP-N-acetylmuramoyl-L-alanyl-gamma-D-glutamyl-L-lysine => ADP + Phosphate + H+ + UDPMurAc(oyl-L-Ala-D-gamma-Glu-L-Lys-D-Ala-D-Ala) in the cytosol_0. UDP-N-acetylmuramoyl-L-alanyl-D-glutamyl-L-lysine:alanyl-D-alanine (EC 6.3.2.10), encoded by Limosilactobacillus_vaginalis_MAG_01__testmultiplegenomes.RAST.CDS.51.
- H2O + Bactoprenyl diphosphate => 2 H+ + Undecaprenylphosphate + Phosphate in the cytosol_0. Undecaprenyl-diphosphate phosphohydrolase (EC 3.6.1.27), encoded by unknown gene.
- Undecaprenylphosphate + UDP-N-acetylmuramoyl-L-alanyl-D-glutamyl-6-carboxy-L-lysyl-D-alanyl- D-alanine => Undecaprenyl-diphospho-N-acetylmuramoyl-L-alanyl-D-glutamyl-meso-2-6-diaminopimeloyl-D-alanyl-D-alanine + UMP in the cytosol_0. UDP N acetylmuramoyl L alanyl gamma D glutamyl meso 2 6 diaminopimeloyl D alanyl D alanine undecaprenyl phosphate phospho N acetylmuramoyl pentapeptide transferase (EC 2.7.8.13), encoded by unknown gene.
- Undecaprenyl-diphospho-N-acetylmuramoyl-L-alanyl-D-glutamyl-meso-2-6-diaminopimeloyl-D-alanyl-D-alanine + UDP-N-acetylglucosamine => UDP + Undecaprenyl-diphospho-N-acetylmuramoyl--N-acetylglucosamine-L-ala-D-glu-meso-2-6-diaminopimeloyl-D-ala-D-ala in the cytosol_0. UDP N acetyl D glucosamine undecaprenyl diphospho N acetylmuramoyl L alanyl gamma D glutamyl meso 2 6 diaminopimeloyl D alanyl D alanine 4 beta N acetylglucosaminlytransferase (EC 2.4.1.227), encoded by unknown gene.